A KEGG organism pathway
Organism: Carboxydothermus hydrogenoformans (Prokaryotes > Bacteria > Clostridia > Carboxydothermus)
Derived from the reference map by orthology, which does not show that the pathway is active here.

[Reaction sequence 1]
1. alpha-D-Glucose => alpha-D-Glucose 6-phosphate. ATP + alpha-D-Glucose <=> ADP + alpha-D-Glucose 6-phosphate (R01786, EC 2.7.1.2). Catalysed by glucokinase: glcK (CHY_0270).
2. alpha-D-Glucose 6-phosphate <=> D-Fructose 6-phosphate (R13199, EC 5.3.1.9). Catalysed by glucose-6-phosphate isomerase: pgi (CHY_0239).
3. D-Fructose 6-phosphate => D-Fructose 1,6-bisphosphate. ATP + D-Fructose 6-phosphate <=> ADP + D-Fructose 1,6-bisphosphate (R00756, EC 2.7.1.11). Catalysed by 6-phosphofructokinase 1: pfkA (CHY_1143); ATP-dependent phosphofructokinase / diphosphate-dependent phosphofructokinase: CHY_1349.
4. D-Fructose 1,6-bisphosphate <=> Glycerone phosphate + D-Glyceraldehyde 3-phosphate (R01068, EC 4.1.2.13). Catalysed by fructose 1,6-bisphosphate aldolase/phosphatase: CHY_1039; fructose-bisphosphate aldolase, class II: fba (CHY_0128).
5. Glycerone phosphate <=> D-Glyceraldehyde 3-phosphate. D-Glyceraldehyde 3-phosphate <=> Glycerone phosphate (R01015, EC 5.3.1.1). Catalysed by triosephosphate isomerase (TIM): tpiA (CHY_0282).
6. D-Glyceraldehyde 3-phosphate <=> 3-Phospho-D-glyceroyl phosphate. D-Glyceraldehyde 3-phosphate + Orthophosphate + NAD+ <=> 3-Phospho-D-glyceroyl phosphate + NADH + H+ (R01061, EC 1.2.1.12). Catalysed by glyceraldehyde 3-phosphate dehydrogenase (phosphorylating): gap (CHY_0280).
7. 3-Phospho-D-glyceroyl phosphate <=> 3-Phospho-D-glycerate. ATP + 3-Phospho-D-glycerate <=> ADP + 3-Phospho-D-glyceroyl phosphate (R01512, EC 2.7.2.3). Catalysed by phosphoglycerate kinase: pgk (CHY_0281).
8. 3-Phospho-D-glycerate <=> 2-Phospho-D-glycerate. 2-Phospho-D-glycerate <=> 3-Phospho-D-glycerate (R01518, EC 5.4.2.12). Catalysed by 2,3-bisphosphoglycerate-independent phosphoglycerate mutase: gpmI (CHY_0283).
9. 2-Phospho-D-glycerate <=> Phosphoenolpyruvate. 2-Phospho-D-glycerate <=> Phosphoenolpyruvate + H2O (R00658, EC 4.2.1.11). Catalysed by enolase 1/2/3: eno (CHY_0284).
10. Phosphoenolpyruvate => Pyruvate. ATP + Pyruvate <=> ADP + Phosphoenolpyruvate (R00200, EC 2.7.1.40). Catalysed by pyruvate kinase: pyk (CHY_1144).

[Reaction sequence 2]
1. CO2 <=> CO. CO + H2O + 2 Oxidized ferredoxin <=> CO2 + 2 Reduced ferredoxin + 2 H+ (R07157, EC 1.2.7.4). Catalysed by anaerobic carbon-monoxide dehydrogenase iron sulfur subunit: cooF1 (CHY_0086), cooF2 (CHY_0735), CHY_1713, cooF3 (CHY_1825); anaerobic carbon-monoxide dehydrogenase catalytic subunit: cooSV (CHY_0034), cooSII (CHY_0085), cooSIV (CHY_0736), cooSI (CHY_1824).
2. From the substrate of step 1: CO2 => Formate. Formate + NADP+ <=> CO2 + NADPH + H+ (R00134, EC 1.17.1.10). Catalysed by formate dehydrogenase (NADP+) alpha subunit: fdhA (CHY_0733).
3. Formate + Tetrahydrofolate => 10-Formyltetrahydrofolate. Tetrahydrofolate + Formate + ATP <=> ADP + Orthophosphate + 10-Formyltetrahydrofolate (R00943, EC 6.3.4.3). Catalysed by formate--tetrahydrofolate ligase: fhs (CHY_2385).
4. 10-Formyltetrahydrofolate => 5,10-Methenyltetrahydrofolate. 5,10-Methenyltetrahydrofolate + H2O <=> 10-Formyltetrahydrofolate + H+ (R01655, EC 3.5.4.9). Catalysed by methylenetetrahydrofolate dehydrogenase (NADP+) / methenyltetrahydrofolate cyclohydrolase: folD (CHY_1878); methenyltetrahydrofolate cyclohydrolase: fchA1 (CHY_0696), fchA2 (CHY_1879).
5. 5,10-Methenyltetrahydrofolate => 5,10-Methylenetetrahydrofolate. 5,10-Methylenetetrahydrofolate + NADP+ <=> 5,10-Methenyltetrahydrofolate + NADPH (R01220, EC 1.5.1.5). Catalysed by methylenetetrahydrofolate dehydrogenase (NADP+) / methenyltetrahydrofolate cyclohydrolase: folD.
6. 5,10-Methylenetetrahydrofolate => 5-Methyltetrahydrofolate. 5-Methyltetrahydrofolate + NAD+ <=> 5,10-Methylenetetrahydrofolate + NADH + H+ (R07168, EC 1.5.1.54). Catalysed by methylenetetrahydrofolate reductase (NADH): CHY_1233.
7. CO + 5-Methyltetrahydrofolate => Tetrahydrofolate + Acetyl-CoA. 5-Methyltetrahydrofolate + Co(I) corrinoid protein + H+ <=> Methyl-Co(III) corrinoid protein + Tetrahydrofolate (R02289, EC 2.1.1.258). Catalysed by 5-methyltetrahydrofolate corrinoid/iron sulfur protein methyltransferase: acsE (CHY_1227). Then: Acetyl-CoA + Co(I) corrinoid protein + H+ <=> CO + Methyl-Co(III) corrinoid protein + CoA (R08433, EC 2.3.1.169). Catalysed by acetyl-CoA synthase: acsB (CHY_1222). Alternatively: Tetrahydrofolate + Acetyl-CoA <=> 5-Methyltetrahydrofolate + CoA + CO (R10243, EC 2.1.1.258, 2.3.1.169). Catalysed by acetyl-CoA decarbonylase/synthase, CODH/ACS complex subunit delta: acsD (CHY_1226); acetyl-CoA decarbonylase/synthase, CODH/ACS complex subunit gamma: acsC (CHY_1223); acetyl-CoA synthase: acsB; 5-methyltetrahydrofolate corrinoid/iron sulfur protein methyltransferase: acsE.

[Reaction sequence 3]
1. D-Fructose 6-phosphate + D-Glyceraldehyde 3-phosphate <=> D-Erythrose 4-phosphate + D-Xylulose 5-phosphate (R01067, EC 2.2.1.1). Catalysed by transketolase: CHY_0165, CHY_0166.
2. D-Erythrose 4-phosphate + D-Fructose 6-phosphate <=> Sedoheptulose 7-phosphate + D-Glyceraldehyde 3-phosphate. Sedoheptulose 7-phosphate + D-Glyceraldehyde 3-phosphate <=> D-Erythrose 4-phosphate + D-Fructose 6-phosphate (R08575, EC 2.2.1.2). Catalysed by transaldolase: CHY_0129.
3. Sedoheptulose 7-phosphate + D-Glyceraldehyde 3-phosphate <=> D-Ribose 5-phosphate + D-Xylulose 5-phosphate (R01641, EC 2.2.1.1). Catalysed by transketolase: CHY_0165, CHY_0166.
4. D-Xylulose 5-phosphate <=> D-Ribulose 5-phosphate. D-Ribulose 5-phosphate <=> D-Xylulose 5-phosphate (R01529, EC 5.1.3.1). Catalysed by ribulose-phosphate 3-epimerase: rpe (CHY_1476).
5. D-Ribulose 5-phosphate <=> D-Ribose 5-phosphate. D-Ribose 5-phosphate <=> D-Ribulose 5-phosphate (R01056, EC 5.3.1.6). Catalysed by ribose 5-phosphate isomerase B: rpiB (CHY_2558).

[Reaction sequence 4]
1. Glycine + Lipoylprotein <=> [Protein]-S8-aminomethyldihydrolipoyllysine + CO2 (R03425, EC 1.4.4.2). Catalysed by glycine cleavage system P protein (glycine dehydrogenase) subunit 1: gcvPA (CHY_0491); glycine cleavage system P protein (glycine dehydrogenase) subunit 2: gcvPB (CHY_0492).
2. [Protein]-S8-aminomethyldihydrolipoyllysine + Tetrahydrofolate <=> Dihydrolipoylprotein + 5,10-Methylenetetrahydrofolate + Ammonia (R04125, EC 2.1.2.10). Catalysed by glycine cleavage system T protein (aminomethyltransferase): gcvT (CHY_0489).
3. Dihydrolipoylprotein => Lipoylprotein. Dihydrolipoylprotein + NAD+ <=> Lipoylprotein + NADH + H+ (R03815, EC 1.8.1.4). Catalysed by dihydrolipoyl dehydrogenase: lpdA (CHY_0713).
4. From the substrate of step 2: Glycine + Tetrahydrofolate => Ammonia + 5,10-Methylenetetrahydrofolate. Glycine + Tetrahydrofolate + NAD+ <=> 5,10-Methylenetetrahydrofolate + Ammonia + CO2 + NADH + H+ (R01221, EC 1.4.1.27). Catalysed by glycine cleavage system P protein (glycine dehydrogenase) subunit 1: gcvPA; glycine cleavage system P protein (glycine dehydrogenase) subunit 2: gcvPB; dihydrolipoyl dehydrogenase: lpdA; glycine cleavage system T protein (aminomethyltransferase): gcvT; glycine cleavage system H protein: gcvH (CHY_0490).

[Reaction sequence 5]
1. L-Serine => O-Acetyl-L-serine. L-Serine + Acetyl-CoA <=> O-Acetyl-L-serine + CoA (R00586, EC 2.3.1.30). Catalysed by serine O-acetyltransferase: cysE (CHY_2339).
2. O-Acetyl-L-serine + Hydrogen sulfide => L-Cysteine. O-Acetyl-L-serine + Hydrogen sulfide <=> L-Cysteine + Acetate (R00897, EC 2.5.1.47). Catalysed by cysteine synthase: cysK (CHY_0808).

[Reaction sequence 6]
1. Acetyl-CoA <=> Acetyl phosphate. Acetyl-CoA + Orthophosphate <=> CoA + Acetyl phosphate (R00230, EC 2.3.1.8). Catalysed by phosphate acetyltransferase: pta (CHY_1456).
2. Acetyl phosphate <=> Acetate. ATP + Acetate <=> ADP + Acetyl phosphate (R00315, EC 2.7.2.1). Catalysed by acetate kinase: ackA (CHY_1455).

[Reaction sequence 7 (genes listed for only part of it)]
1. CO2 + D-Ribulose 1,5-bisphosphate => 3-Phospho-D-glycerate. Reaction R00024. No gene is listed for this step.
2. 3-Phospho-D-glycerate <=> 3-Phospho-D-glyceroyl phosphate. Reaction R01512 (pgk), as in step 7 of reaction sequence 1.
3. 3-Phospho-D-glyceroyl phosphate <=> D-Glyceraldehyde 3-phosphate. Reaction R01061 (gap), as in step 6 of reaction sequence 1.
4. D-Glyceraldehyde 3-phosphate <=> Glycerone phosphate. Reaction R01015 (tpiA), as in step 5 of reaction sequence 1.
5. D-Glyceraldehyde 3-phosphate + Glycerone phosphate <=> D-Fructose 1,6-bisphosphate. Reaction R01068 (CHY_1039, fba), as in step 4 of reaction sequence 1.
6. D-Fructose 1,6-bisphosphate => D-Fructose 6-phosphate. D-Fructose 1,6-bisphosphate + H2O <=> D-Fructose 6-phosphate + Orthophosphate (R00762, EC 3.1.3.11). Catalysed by fructose 1,6-bisphosphate aldolase/phosphatase: CHY_1039; fructose-1,6-bisphosphatase II: glpX (CHY_0787).
7. D-Fructose 6-phosphate + D-Glyceraldehyde 3-phosphate <=> D-Erythrose 4-phosphate + D-Xylulose 5-phosphate. Reaction R01067 (CHY_0165, CHY_0166), as in step 1 of reaction sequence 3.
8. D-Erythrose 4-phosphate + Glycerone phosphate => Sedoheptulose 1,7-bisphosphate. Sedoheptulose 1,7-bisphosphate <=> Glycerone phosphate + D-Erythrose 4-phosphate (R01829, EC 4.1.2.13). Catalysed by fructose-bisphosphate aldolase, class II: fba.
9. From the product of step 7: D-Erythrose 4-phosphate + D-Fructose 6-phosphate <=> Sedoheptulose 7-phosphate + D-Glyceraldehyde 3-phosphate. Reaction R08575 (CHY_0129), as in step 2 of reaction sequence 3.
10. From the product of step 8: Sedoheptulose 1,7-bisphosphate => Sedoheptulose 7-phosphate. Reaction R01845. No gene is listed for this step.
11. Sedoheptulose 7-phosphate + D-Glyceraldehyde 3-phosphate <=> D-Ribose 5-phosphate + D-Xylulose 5-phosphate. Reaction R01641 (CHY_0165, CHY_0166), as in step 3 of reaction sequence 3.
12. D-Ribose 5-phosphate <=> D-Ribulose 5-phosphate. Reaction R01056 (rpiB), as in step 5 of reaction sequence 3.
13. From the product of step 11: D-Xylulose 5-phosphate <=> D-Ribulose 5-phosphate. Reaction R01529 (rpe), as in step 4 of reaction sequence 3.
14. D-Ribulose 5-phosphate => D-Ribulose 1,5-bisphosphate. Reaction R01523. No gene is listed for this step.

[Reaction sequence 8 (genes listed for only part of it)]
1. 2-Oxoglutarate + Enzyme N6-(lipoyl)lysine => [Dihydrolipoyllysine-residue succinyltransferase] S-succinyldihydrolipoyllysine. Reaction R00621 then R03316 or R01700. No gene is listed for this step.
2. [Dihydrolipoyllysine-residue succinyltransferase] S-succinyldihydrolipoyllysine => Succinyl-CoA + Enzyme N6-(dihydrolipoyl)lysine. Reaction R02570. No gene is listed for this step.
3. Enzyme N6-(dihydrolipoyl)lysine => Enzyme N6-(lipoyl)lysine. Enzyme N6-(dihydrolipoyl)lysine + NAD+ <=> Enzyme N6-(lipoyl)lysine + NADH + H+ (R07618, EC 1.8.1.4). Catalysed by dihydrolipoyl dehydrogenase: lpdA.
  Alternative to steps 1-2: 2-Oxoglutarate <=> Succinyl-CoA. 2 Reduced ferredoxin + Succinyl-CoA + CO2 + 2 H+ <=> 2 Oxidized ferredoxin + 2-Oxoglutarate + CoA (R01197, EC 1.2.7.11, 1.2.7.3). Catalysed by 2-oxoglutarate/2-oxoacid ferredoxin oxidoreductase subunit alpha: CHY_0043, CHY_0577, CHY_1311, CHY_1972; 2-oxoglutarate/2-oxoacid ferredoxin oxidoreductase subunit beta: CHY_0044, CHY_0576, CHY_1312, CHY_1971; 2-oxoglutarate ferredoxin oxidoreductase subunit delta: CHY_0046, CHY_0578, CHY_1310, CHY_1973; 2-oxoglutarate ferredoxin oxidoreductase subunit gamma: CHY_0045, CHY_0575, CHY_1313, CHY_1970.
4. Succinyl-CoA <=> Succinate. ATP + Succinate + CoA <=> ADP + Orthophosphate + Succinyl-CoA (R00405, EC 6.2.1.5). Catalysed by succinyl-CoA synthetase alpha subunit: sucD (CHY_0913); succinyl-CoA synthetase beta subunit: sucC (CHY_0912).
5. Succinate <=> Fumarate. Quinone + Succinate <=> Hydroquinone + Fumarate (R02164, EC 1.3.5.1). Catalysed by succinate dehydrogenase flavoprotein subunit: CHY_1373; succinate dehydrogenase iron-sulfur subunit: frdB1 (CHY_0064), frdB2 (CHY_1370); succinate dehydrogenase cytochrome b subunit: CHY_0065, CHY_1372; succinate dehydrogenase membrane anchor subunit: CHY_1371.
6. Fumarate <=> (S)-Malate. (S)-Malate <=> Fumarate + H2O (R01082, EC 4.2.1.2). Catalysed by fumarate hydratase subunit alpha: CHY_0061, CHY_1375; fumarate hydratase subunit beta: CHY_0062, CHY_1374.
7. (S)-Malate => Oxaloacetate. Reaction R00342 or R00361. No gene is listed for this step.

[Further reactions]
  Acetyl-CoA => Malonyl-CoA. ATP + Acetyl-CoA + HCO3- <=> ADP + Orthophosphate + Malonyl-CoA (R00742, EC 6.4.1.2). Catalysed by acetyl-CoA carboxylase, biotin carboxylase subunit: accC1 (CHY_0918), accC2 (CHY_1998); acetyl-CoA carboxylase carboxyl transferase subunit alpha: accA (CHY_1142); acetyl-CoA carboxylase carboxyl transferase subunit beta: accD (CHY_1141).
  (S)-Methylmalonyl-CoA => (R)-Methylmalonyl-CoA. (R)-Methylmalonyl-CoA <=> (S)-Methylmalonyl-CoA (R02765, EC 5.1.99.1). Catalysed by methylmalonyl-CoA/ethylmalonyl-CoA epimerase: CHY_0916.
  4-Hydroxybutyryl-CoA <=> Crotonoyl-CoA. 4-Hydroxybutyryl-CoA <=> Crotonoyl-CoA + H2O (R10782, EC 4.2.1.120). Catalysed by 4-hydroxybutyryl-CoA dehydratase / vinylacetyl-CoA-Delta-isomerase: abfD (CHY_1314), CHY_1730.
  Crotonoyl-CoA <=> (S)-3-Hydroxybutanoyl-CoA. (S)-3-Hydroxybutanoyl-CoA <=> Crotonoyl-CoA + H2O (R03026, EC 4.2.1.150). Catalysed by short-chain-enoyl-CoA hydratase: crt1 (CHY_1293), crt2 (CHY_1601).
  (S)-3-Hydroxybutanoyl-CoA <=> Acetoacetyl-CoA. (S)-3-Hydroxybutanoyl-CoA + NAD+ <=> Acetoacetyl-CoA + NADH + H+ (R01975, EC 1.1.1.35). Catalysed by 3-hydroxyacyl-CoA dehydrogenase: CHY_1609.
  Acetoacetyl-CoA <=> Acetyl-CoA. 2 Acetyl-CoA <=> CoA + Acetoacetyl-CoA (R00238, EC 2.3.1.16, 2.3.1.9). Catalysed by acetyl-CoA C-acetyltransferase: CHY_1288, atoB (CHY_1355), CHY_1604, CHY_1738, CHY_1743.
  Acetyl-CoA <=> Pyruvate. 2 Reduced ferredoxin + Acetyl-CoA + CO2 + 2 H+ <=> 2 Oxidized ferredoxin + Pyruvate + CoA (R01196, EC 1.2.7.11). Catalysed by 2-oxoglutarate/2-oxoacid ferredoxin oxidoreductase subunit alpha: CHY_0043, CHY_0577, CHY_1311, CHY_1972; 2-oxoglutarate/2-oxoacid ferredoxin oxidoreductase subunit beta: CHY_0044, CHY_0576, CHY_1312, CHY_1971.
  (2S)-Ethylmalonyl-CoA <=> (2R)-Ethylmalonyl-CoA (R09979, EC 5.1.99.1). Catalysed by methylmalonyl-CoA/ethylmalonyl-CoA epimerase: CHY_0916.
  Pyruvate => Phosphoenolpyruvate. ATP + Pyruvate + Orthophosphate <=> AMP + Phosphoenolpyruvate + Diphosphate (R00206, EC 2.7.9.1). Catalysed by pyruvate, orthophosphate dikinase: ppdK (CHY_0443).
  Glycine => L-Serine. 5,10-Methylenetetrahydrofolate + Glycine + H2O <=> Tetrahydrofolate + L-Serine (R00945, EC 2.1.2.1). Catalysed by glycine hydroxymethyltransferase: glyA (CHY_2557).
  (S)-Malate <=> Pyruvate. (S)-Malate + NAD+ <=> Pyruvate + CO2 + NADH + H+ (R00214, EC 1.1.1.38). Catalysed by malate dehydrogenase (oxaloacetate-decarboxylating): CHY_1369.
  CO2 <=> Formylmethanofuran. Formylmethanofuran + 2 Oxidized ferredoxin + H2O <=> Methanofuran + 2 Reduced ferredoxin + CO2 + 2 H+ (R03015, EC 1.2.7.12). Catalysed by formylmethanofuran dehydrogenase subunit E: CHY_2194.
  Coenzyme M 7-mercaptoheptanoylthreonine-phosphate heterodisulfide => Coenzyme B + Coenzyme M. Coenzyme B + Coenzyme M + 2 Oxidized ferredoxin <=> Coenzyme M 7-mercaptoheptanoylthreonine-phosphate heterodisulfide + 2 Reduced ferredoxin + 2 H+ (R11931, EC 1.8.7.3). Catalysed by heterodisulfide reductase subunit A2: CHY_0930, CHY_1230; heterodisulfide reductase subunit B2: CHY_0714, CHY_0929, CHY_1229; heterodisulfide reductase subunit C2: CHY_0927, CHY_1228.
  Coenzyme M 7-mercaptoheptanoylthreonine-phosphate heterodisulfide => Coenzyme B + Coenzyme M. Coenzyme B + Coenzyme M + 2 Coenzyme F420 + 2 Reduced ferredoxin + 2 H+ <=> Coenzyme M 7-mercaptoheptanoylthreonine-phosphate heterodisulfide + 2 Reduced coenzyme F420 + 2 Oxidized ferredoxin (R11928, EC 1.8.98.4). Catalysed by heterodisulfide reductase subunit A2: CHY_0930, CHY_1230; heterodisulfide reductase subunit B2: CHY_0714, CHY_0929, CHY_1229; heterodisulfide reductase subunit C2: CHY_0927, CHY_1228.
  Coenzyme M 7-mercaptoheptanoylthreonine-phosphate heterodisulfide => Coenzyme B + Coenzyme M. Coenzyme B + Coenzyme M + 2 Reduced ferredoxin + 2 H+ <=> Coenzyme M 7-mercaptoheptanoylthreonine-phosphate heterodisulfide + 2 Oxidized ferredoxin + 2 Hydrogen (R11943, EC 1.8.98.5). Catalysed by heterodisulfide reductase subunit A2: CHY_0930, CHY_1230; heterodisulfide reductase subunit B2: CHY_0714, CHY_0929, CHY_1229; heterodisulfide reductase subunit C2: CHY_0927, CHY_1228; F420-non-reducing hydrogenase iron-sulfur subunit: CHY_0931, CHY_1231.
  Coenzyme M 7-mercaptoheptanoylthreonine-phosphate heterodisulfide => Coenzyme B + Coenzyme M. Coenzyme B + Coenzyme M + 2 Reduced ferredoxin + 2 CO2 + 2 H+ <=> Coenzyme M 7-mercaptoheptanoylthreonine-phosphate heterodisulfide + 2 Oxidized ferredoxin + 2 Formate (R11944, EC 1.8.98.6). Catalysed by formate dehydrogenase (coenzyme F420) beta subunit: CHY_0932; heterodisulfide reductase subunit A2: CHY_0930, CHY_1230; heterodisulfide reductase subunit B2: CHY_0714, CHY_0929, CHY_1229; heterodisulfide reductase subunit C2: CHY_0927, CHY_1228; F420-non-reducing hydrogenase iron-sulfur subunit: CHY_0931, CHY_1231.
  Acetate => Acetyl-CoA. ATP + Acetate + CoA <=> AMP + Diphosphate + Acetyl-CoA (R00235, EC 6.2.1.1). Catalysed by acetyl-CoA synthetase: acsA (CHY_0249), CHY_0572, acoE (CHY_0659).
  Acetyl-CoA => 5-Methyl-5,6,7,8-tetrahydromethanopterin. Acetyl-CoA + 5,6,7,8-Tetrahydromethanopterin <=> CoA + 5-Methyl-5,6,7,8-tetrahydromethanopterin + CO (R09096). Catalysed by acetyl-CoA decarbonylase/synthase, CODH/ACS complex subunit delta: acsD; acetyl-CoA decarbonylase/synthase, CODH/ACS complex subunit gamma: acsC.
  Propanoyl-CoA => Propenoyl-CoA. Electron-transferring flavoprotein + Propanoyl-CoA <=> Reduced electron-transferring flavoprotein + Propenoyl-CoA (R04432, EC 1.3.8.1). Catalysed by butyryl-CoA dehydrogenase: bcd2 (CHY_1350).
  3-Phospho-D-glycerate => 3-Phosphonooxypyruvate. 3-Phospho-D-glycerate + NAD+ <=> 3-Phosphonooxypyruvate + NADH + H+ (R01513, EC 1.1.1.95). Catalysed by D-3-phosphoglycerate dehydrogenase / 2-oxoglutarate reductase: serA (CHY_2698).
  Isocitrate <=> 2-Oxoglutarate. Isocitrate + NAD+ <=> 2-Oxoglutarate + CO2 + NADH + H+ (R00709, EC 1.1.1.41). Catalysed by isocitrate dehydrogenase (NAD+): CHY_1107.
  CO => Acetyl-CoA. Acetyl-CoA + Tetrahydrosarcinapterin <=> CoA + 5-Methyl-H4SPT + CO (R10219). Catalysed by acetyl-CoA decarbonylase/synthase, CODH/ACS complex subunit delta: acsD; acetyl-CoA decarbonylase/synthase, CODH/ACS complex subunit gamma: acsC.
  D-Ribose 5-phosphate <=> 5-Phospho-alpha-D-ribose 1-diphosphate. ATP + D-Ribose 5-phosphate <=> AMP + 5-Phospho-alpha-D-ribose 1-diphosphate (R01049, EC 2.7.6.1). Catalysed by ribose-phosphate pyrophosphokinase: prs (CHY_0193).
  L-Glutamate => L-threo-3-Methylaspartate. L-threo-3-Methylaspartate <=> L-Glutamate (R00262, EC 5.4.99.1). Catalysed by methylaspartate mutase sigma subunit: mamA (CHY_0307); methylaspartate mutase epsilon subunit: mutE (CHY_0309).
  L-threo-3-Methylaspartate => Mesaconate. L-threo-3-Methylaspartate <=> Mesaconate + Ammonia (R03696, EC 4.3.1.2). Catalysed by methylaspartate ammonia-lyase: CHY_0484, CHY_0582.
  D-Glyceraldehyde => D-Glycerate. D-Glyceraldehyde + H2O + Oxidized ferredoxin <=> D-Glycerate + H+ + Reduced ferredoxin (R08571, EC 1.2.7.5). Catalysed by aldehyde:ferredoxin oxidoreductase: aor1 (CHY_0789), aor2 (CHY_1329), aor3 (CHY_1712), aor4 (CHY_1747).
  Pyruvate => Acetyl-CoA. Pyruvate + CoA + NAD+ <=> Acetyl-CoA + CO2 + NADH + H+ (R00209, EC 1.2.1.104). Catalysed by dihydrolipoyl dehydrogenase: lpdA.
  4-Hydroxybutanoic acid <=> 4-Hydroxybutyryl-CoA. 4-Hydroxybutanoic acid + Acetyl-CoA <=> 4-Hydroxybutyryl-CoA + Acetate (R05336, EC 2.8.3.-). Catalysed by 4-hydroxybutyrate CoA-transferase: cat2 (CHY_1351).
  Butanoyl-CoA => Crotonoyl-CoA. Butanoyl-CoA + FAD <=> FADH2 + Crotonoyl-CoA (R01175, EC 1.3.8.1). Catalysed by butyryl-CoA dehydrogenase: bcd2.
  (S)-3-Hydroxybutanoyl-CoA <=> Acetoacetyl-CoA. (S)-3-Hydroxybutanoyl-CoA + NADP+ <=> Acetoacetyl-CoA + NADPH + H+ (R01976, EC 1.1.1.157). Catalysed by 3-hydroxybutyryl-CoA dehydrogenase: hbd1 (CHY_1292), hbd2 (CHY_1603), hbd3 (CHY_1740).
  2-Oxoglutarate => Succinyl-CoA. 2-Oxoglutarate + CoA + NAD+ <=> Succinyl-CoA + CO2 + NADH + H+ (R08549, EC 1.2.1.105). Catalysed by dihydrolipoyl dehydrogenase: lpdA.
  alpha-D-Glucose 6-phosphate <=> beta-D-Fructose 6-phosphate (R02740, EC 5.3.1.9). Catalysed by glucose-6-phosphate isomerase: pgi.
  L-Serine => Ammonia + Pyruvate. L-Serine <=> Pyruvate + Ammonia (R00220, EC 4.3.1.17, 4.3.1.19). Catalysed by L-serine dehydratase: sdhB1 (CHY_0700), sdhA1 (CHY_0701), sdhA2 (CHY_2457), sdhB2 (CHY_2458); threonine dehydratase: ilvA1 (CHY_0191), ilvA2 (CHY_2459).
  Formylmethanofuran => Formate. Formylmethanofuran + H2O <=> Formate + Methanofuran (R08060, EC 1.2.7.12). Catalysed by formylmethanofuran dehydrogenase subunit E: CHY_2194.
  Formate => CO2. Formate + NAD+ <=> H+ + CO2 + NADH (R00519, EC 1.17.1.9). Catalysed by formate dehydrogenase major subunit: fdoG (CHY_0793); formate dehydrogenase iron-sulfur subunit: fdoH (CHY_0794); formate dehydrogenase subunit gamma: fdoI (CHY_0795).
  Formate => CO2. Formate + Coenzyme F420 <=> CO2 + Reduced coenzyme F420 (R10797, EC 1.17.98.3). Catalysed by formate dehydrogenase (coenzyme F420) beta subunit: CHY_0932.

This pathway is Carbon metabolism - Carboxydothermus hydrogenoformans.
KEGG pathway chy01200
Class: Pathway map

Carbon metabolism is the most basic aspect of life. This map presents an overall view of central carbon metabolism, where the number of carbons is shown for each compound denoted by a circle, excluding a cofactor (CoA, CoM, THF, or THMPT) that is replaced by an asterisk. The map contains carbon utilization pathways of glycolysis (map00010), pentose phosphate pathway (map00030), and citrate cycle (map00020), and six known carbon fixation pathways (map00710 and map00720) as well as some pathways of methane metabolism (map00680). The six carbon fixation pathways are: (1) reductive pentose phosphate cycle (Calvin cycle) in plants and cyanobacteria that perform oxygenic photosynthesis, (2) reductive citrate cycle in photosynthetic green sulfur bacteria and some chemolithoautotrophs, (3) 3-hydroxypropionate bi-cycle in photosynthetic green nonsulfur bacteria, two variants of 4-hydroxybutyrate pathways in Crenarchaeota called (4) hydroxypropionate-hydroxybutyrate cycle and (5) dicarboxylate-hydroxybutyrate cycle, and (6) reductive acetyl-CoA pathway in methanogenic bacteria.

[Modules complete in this genome]
  Cysteine biosynthesis, serine => cysteine (M00021)
  Glycolysis, core module involving three-carbon compounds (M00002)
  PRPP biosynthesis, ribose-5P => PRPP (M00005)
  Glycolysis (Embden-Meyerhof pathway), glucose => pyruvate (M00001)
  Reductive acetyl-CoA pathway (Wood-Ljungdahl pathway) (M00377)
  Pentose phosphate pathway, non-oxidative phase, fructose-6P => ribose-5P (M00007)
  Glycine cleavage system (M00621)
  Phosphate acetyltransferase-acetate kinase pathway, acetyl-CoA => acetate (M00579)
